Fructose and mannose metabolism - Acinetobacter sp. 2019-01-05
KEGG pathway aczq00051
Organism: Acinetobacter sp. 2019-01-05 (Prokaryotes > Bacteria > other Gammaproteobacteria > Acinetobacter)
The steps and any description are KEGG's general ones. This genome's genes are matched to them by orthology.
Only part of this genome's gene assignments is listed here.
Class: Metabolism > Carbohydrate metabolism

Reactions
D-Fructose 1,6-bisphosphate <=> D-Glyceraldehyde 3-phosphate. D-Fructose 1,6-bisphosphate <=> Glycerone phosphate + D-Glyceraldehyde 3-phosphate (R01068, EC 4.1.2.13). Catalysed by fructose-bisphosphate aldolase, class II: fba (SC192_08375).
D-Glyceraldehyde 3-phosphate <=> Glycerone phosphate (R01015, EC 5.3.1.1). Catalysed by triosephosphate isomerase (TIM): tpiA (SC192_16770).
D-Fructose 1-phosphate <=> Glycerone phosphate + D-Glyceraldehyde (R02568, EC 4.1.2.13). Catalysed by fructose-bisphosphate aldolase, class II: fba.
D-Fructose 1-phosphate => D-Fructose 1,6-bisphosphate. ATP + D-Fructose 1-phosphate <=> ADP + D-Fructose 1,6-bisphosphate (R13203, EC 2.7.1.56). Catalysed by 1-phosphofructokinase: pfkB (SC192_10805).
